Reactions with no subsystem in an organism or community that the file does not name (part 204 of 494)
Subsystem of ME_matrix_GlcAer_WT (opencobra/cobratoolbox), a genome-scale metabolic model of an organism or community that the file does not name. It holds 61636 reactions.

- 78 H2O + rib_70_elo1_b3257_1_cplx -> 78 EF-G.GDP + 78 EF-Tu.GDP + 6 ala1_tRNA + 4 ala2_tRNA + 4 arg1_tRNA + 5 asp1_tRNA + 2 cysT_tRNA + fmet_tRNA + gln1_tRNA + 3 glu1_tRNA + 3 gly1_tRNA + glyT_tRNA + glyU_tRNA + 156 H+ + hisR_tRNA + 4 ile1_tRNA + 8 leu1_tRNA + leu2_tRNA + leuU_tRNA + 2 leuZ_tRNA + 2 lys1_tRNA + 2 met1_tRNA + 395 mg2 + 6 phe1_tRNA + 156 Phosphate + 2 pro1_tRNA + proL_tRNA + proM_tRNA + rib_70_elo2_b3257_1_cplx + ser2_tRNA + 2 thr1_tRNA + thr2_tRNA + thr3_tRNA + 4 trpT_tRNA + 3 tyr1_tRNA + 2 val1_tRNA + 3 val3_tRNA. tl_elo_b3257_1_rib2, no gene assigned.
- 158 EF-G.GTP + 14 EF-Tu.GTP.ala1-tRNA + 8 EF-Tu.GTP.ala2-tRNA + 8 EF-Tu.GTP.arg1-tRNA + 10 EF-Tu.GTP.asp1-tRNA + 4 EF-Tu.GTP.cysT-tRNA + 2 EF-Tu.GTP.gln1-tRNA + 6 EF-Tu.GTP.glu1-tRNA + 6 EF-Tu.GTP.gly1-tRNA + 2 EF-Tu.GTP.glyT-tRNA + 2 EF-Tu.GTP.glyU-tRNA + 2 EF-Tu.GTP.hisR-tRNA + 8 EF-Tu.GTP.ile1-tRNA + 16 EF-Tu.GTP.leu1-tRNA + 2 EF-Tu.GTP.leu2-tRNA + 2 EF-Tu.GTP.leuU-tRNA + 4 EF-Tu.GTP.leuZ-tRNA + 4 EF-Tu.GTP.lys1-tRNA + 4 EF-Tu.GTP.met1-tRNA + 12 EF-Tu.GTP.phe1-tRNA + 4 EF-Tu.GTP.pro1-tRNA + 2 EF-Tu.GTP.proL-tRNA + 2 EF-Tu.GTP.proM-tRNA + 2 EF-Tu.GTP.ser2-tRNA + 4 EF-Tu.GTP.thr1-tRNA + 2 EF-Tu.GTP.thr2-tRNA + 2 EF-Tu.GTP.thr3-tRNA + 8 EF-Tu.GTP.trpT-tRNA + 6 EF-Tu.GTP.tyr1-tRNA + 4 EF-Tu.GTP.val1-tRNA + 6 EF-Tu.GTP.val3-tRNA + 790 mg2 + rib_ini_b3257_2 -> rib_70_elo1_b3257_2_cplx. tl_elo_b3257_2_rib1, no gene assigned.
- 156 H2O + rib_70_elo1_b3257_2_cplx -> 156 EF-G.GDP + 156 EF-Tu.GDP + 12 ala1_tRNA + 8 ala2_tRNA + 8 arg1_tRNA + 10 asp1_tRNA + 4 cysT_tRNA + 2 fmet_tRNA + 2 gln1_tRNA + 6 glu1_tRNA + 6 gly1_tRNA + 2 glyT_tRNA + 2 glyU_tRNA + 312 H+ + 2 hisR_tRNA + 8 ile1_tRNA + 16 leu1_tRNA + 2 leu2_tRNA + 2 leuU_tRNA + 4 leuZ_tRNA + 4 lys1_tRNA + 4 met1_tRNA + 790 mg2 + 12 phe1_tRNA + 312 Phosphate + 4 pro1_tRNA + 2 proL_tRNA + 2 proM_tRNA + rib_70_elo2_b3257_2_cplx + 2 ser2_tRNA + 4 thr1_tRNA + 2 thr2_tRNA + 2 thr3_tRNA + 8 trpT_tRNA + 6 tyr1_tRNA + 4 val1_tRNA + 6 val3_tRNA. tl_elo_b3257_2_rib2, no gene assigned.
- 316 EF-G.GTP + 28 EF-Tu.GTP.ala1-tRNA + 16 EF-Tu.GTP.ala2-tRNA + 16 EF-Tu.GTP.arg1-tRNA + 20 EF-Tu.GTP.asp1-tRNA + 8 EF-Tu.GTP.cysT-tRNA + 4 EF-Tu.GTP.gln1-tRNA + 12 EF-Tu.GTP.glu1-tRNA + 12 EF-Tu.GTP.gly1-tRNA + 4 EF-Tu.GTP.glyT-tRNA + 4 EF-Tu.GTP.glyU-tRNA + 4 EF-Tu.GTP.hisR-tRNA + 16 EF-Tu.GTP.ile1-tRNA + 32 EF-Tu.GTP.leu1-tRNA + 4 EF-Tu.GTP.leu2-tRNA + 4 EF-Tu.GTP.leuU-tRNA + 8 EF-Tu.GTP.leuZ-tRNA + 8 EF-Tu.GTP.lys1-tRNA + 8 EF-Tu.GTP.met1-tRNA + 24 EF-Tu.GTP.phe1-tRNA + 8 EF-Tu.GTP.pro1-tRNA + 4 EF-Tu.GTP.proL-tRNA + 4 EF-Tu.GTP.proM-tRNA + 4 EF-Tu.GTP.ser2-tRNA + 8 EF-Tu.GTP.thr1-tRNA + 4 EF-Tu.GTP.thr2-tRNA + 4 EF-Tu.GTP.thr3-tRNA + 16 EF-Tu.GTP.trpT-tRNA + 12 EF-Tu.GTP.tyr1-tRNA + 8 EF-Tu.GTP.val1-tRNA + 12 EF-Tu.GTP.val3-tRNA + 1580 mg2 + rib_ini_b3257_4 -> rib_70_elo1_b3257_4_cplx. tl_elo_b3257_4_rib1, no gene assigned.
- 312 H2O + rib_70_elo1_b3257_4_cplx -> 312 EF-G.GDP + 312 EF-Tu.GDP + 24 ala1_tRNA + 16 ala2_tRNA + 16 arg1_tRNA + 20 asp1_tRNA + 8 cysT_tRNA + 4 fmet_tRNA + 4 gln1_tRNA + 12 glu1_tRNA + 12 gly1_tRNA + 4 glyT_tRNA + 4 glyU_tRNA + 624 H+ + 4 hisR_tRNA + 16 ile1_tRNA + 32 leu1_tRNA + 4 leu2_tRNA + 4 leuU_tRNA + 8 leuZ_tRNA + 8 lys1_tRNA + 8 met1_tRNA + 1580 mg2 + 24 phe1_tRNA + 624 Phosphate + 8 pro1_tRNA + 4 proL_tRNA + 4 proM_tRNA + rib_70_elo2_b3257_4_cplx + 4 ser2_tRNA + 8 thr1_tRNA + 4 thr2_tRNA + 4 thr3_tRNA + 16 trpT_tRNA + 12 tyr1_tRNA + 8 val1_tRNA + 12 val3_tRNA. tl_elo_b3257_4_rib2, no gene assigned.
- 6748 EF-G.GTP + 518 EF-Tu.GTP.ala1-tRNA + 252 EF-Tu.GTP.ala2-tRNA + 182 EF-Tu.GTP.arg1-tRNA + 56 EF-Tu.GTP.argX-tRNA + 168 EF-Tu.GTP.asn1-tRNA + 154 EF-Tu.GTP.asp1-tRNA + 28 EF-Tu.GTP.cysT-tRNA + 84 EF-Tu.GTP.gln1-tRNA + 126 EF-Tu.GTP.gln2-tRNA + 112 EF-Tu.GTP.glu1-tRNA + 476 EF-Tu.GTP.gly1-tRNA + 42 EF-Tu.GTP.glyT-tRNA + 98 EF-Tu.GTP.glyU-tRNA + 70 EF-Tu.GTP.hisR-tRNA + 532 EF-Tu.GTP.ile1-tRNA + 588 EF-Tu.GTP.leu1-tRNA + 126 EF-Tu.GTP.leu2-tRNA + 252 EF-Tu.GTP.leuU-tRNA + 56 EF-Tu.GTP.leuW-tRNA + 84 EF-Tu.GTP.leuZ-tRNA + 168 EF-Tu.GTP.lys1-tRNA + 252 EF-Tu.GTP.met1-tRNA + 308 EF-Tu.GTP.phe1-tRNA + 140 EF-Tu.GTP.pro1-tRNA + 56 EF-Tu.GTP.pro2-tRNA + 28 EF-Tu.GTP.proL-tRNA + 70 EF-Tu.GTP.proM-tRNA + 28 EF-Tu.GTP.ser1-tRNA + 28 EF-Tu.GTP.ser2-tRNA + 98 EF-Tu.GTP.ser3-tRNA + 14 EF-Tu.GTP.serT-tRNA + 196 EF-Tu.GTP.serV-tRNA + 196 EF-Tu.GTP.thr1-tRNA + 42 EF-Tu.GTP.thr2-tRNA + 140 EF-Tu.GTP.thr3-tRNA + 28 EF-Tu.GTP.thrU-tRNA + 112 EF-Tu.GTP.trpT-tRNA + 210 EF-Tu.GTP.tyr1-tRNA + 434 EF-Tu.GTP.val1-tRNA + 70 EF-Tu.GTP.val2-tRNA + 126 EF-Tu.GTP.val3-tRNA + 33740 mg2 + rib_ini_b3258_14 -> rib_70_elo1_b3258_14_cplx. tl_elo_b3258_14_rib1, no gene assigned.
- 6734 H2O + rib_70_elo1_b3258_14_cplx -> 6734 EF-G.GDP + 6734 EF-Tu.GDP + 518 ala1_tRNA + 252 ala2_tRNA + 182 arg1_tRNA + 56 argX_tRNA + 168 asn1_tRNA + 154 asp1_tRNA + 28 cysT_tRNA + 14 fmet_tRNA + 84 gln1_tRNA + 126 gln2_tRNA + 112 glu1_tRNA + 476 gly1_tRNA + 42 glyT_tRNA + 98 glyU_tRNA + 13468 H+ + 70 hisR_tRNA + 532 ile1_tRNA + 588 leu1_tRNA + 126 leu2_tRNA + 252 leuU_tRNA + 56 leuW_tRNA + 84 leuZ_tRNA + 154 lys1_tRNA + 252 met1_tRNA + 33740 mg2 + 308 phe1_tRNA + 13468 Phosphate + 140 pro1_tRNA + 56 pro2_tRNA + 28 proL_tRNA + 70 proM_tRNA + rib_70_elo2_b3258_14_cplx + 28 ser1_tRNA + 28 ser2_tRNA + 98 ser3_tRNA + 14 serT_tRNA + 196 serV_tRNA + 196 thr1_tRNA + 42 thr2_tRNA + 140 thr3_tRNA + 28 thrU_tRNA + 112 trpT_tRNA + 210 tyr1_tRNA + 434 val1_tRNA + 70 val2_tRNA + 126 val3_tRNA. tl_elo_b3258_14_rib2, no gene assigned.
- 482 EF-G.GTP + 37 EF-Tu.GTP.ala1-tRNA + 18 EF-Tu.GTP.ala2-tRNA + 13 EF-Tu.GTP.arg1-tRNA + 4 EF-Tu.GTP.argX-tRNA + 12 EF-Tu.GTP.asn1-tRNA + 11 EF-Tu.GTP.asp1-tRNA + 2 EF-Tu.GTP.cysT-tRNA + 6 EF-Tu.GTP.gln1-tRNA + 9 EF-Tu.GTP.gln2-tRNA + 8 EF-Tu.GTP.glu1-tRNA + 34 EF-Tu.GTP.gly1-tRNA + 3 EF-Tu.GTP.glyT-tRNA + 7 EF-Tu.GTP.glyU-tRNA + 5 EF-Tu.GTP.hisR-tRNA + 38 EF-Tu.GTP.ile1-tRNA + 42 EF-Tu.GTP.leu1-tRNA + 9 EF-Tu.GTP.leu2-tRNA + 18 EF-Tu.GTP.leuU-tRNA + 4 EF-Tu.GTP.leuW-tRNA + 6 EF-Tu.GTP.leuZ-tRNA + 12 EF-Tu.GTP.lys1-tRNA + 18 EF-Tu.GTP.met1-tRNA + 22 EF-Tu.GTP.phe1-tRNA + 10 EF-Tu.GTP.pro1-tRNA + 4 EF-Tu.GTP.pro2-tRNA + 2 EF-Tu.GTP.proL-tRNA + 5 EF-Tu.GTP.proM-tRNA + 2 EF-Tu.GTP.ser1-tRNA + 2 EF-Tu.GTP.ser2-tRNA + 7 EF-Tu.GTP.ser3-tRNA + EF-Tu.GTP.serT-tRNA + 14 EF-Tu.GTP.serV-tRNA + 14 EF-Tu.GTP.thr1-tRNA + 3 EF-Tu.GTP.thr2-tRNA + 10 EF-Tu.GTP.thr3-tRNA + 2 EF-Tu.GTP.thrU-tRNA + 8 EF-Tu.GTP.trpT-tRNA + 15 EF-Tu.GTP.tyr1-tRNA + 31 EF-Tu.GTP.val1-tRNA + 5 EF-Tu.GTP.val2-tRNA + 9 EF-Tu.GTP.val3-tRNA + 2410 mg2 + rib_ini_b3258_1 -> rib_70_elo1_b3258_1_cplx. tl_elo_b3258_1_rib1, no gene assigned.
- 481 H2O + rib_70_elo1_b3258_1_cplx -> 481 EF-G.GDP + 481 EF-Tu.GDP + 37 ala1_tRNA + 18 ala2_tRNA + 13 arg1_tRNA + 4 argX_tRNA + 12 asn1_tRNA + 11 asp1_tRNA + 2 cysT_tRNA + fmet_tRNA + 6 gln1_tRNA + 9 gln2_tRNA + 8 glu1_tRNA + 34 gly1_tRNA + 3 glyT_tRNA + 7 glyU_tRNA + 962 H+ + 5 hisR_tRNA + 38 ile1_tRNA + 42 leu1_tRNA + 9 leu2_tRNA + 18 leuU_tRNA + 4 leuW_tRNA + 6 leuZ_tRNA + 11 lys1_tRNA + 18 met1_tRNA + 2410 mg2 + 22 phe1_tRNA + 962 Phosphate + 10 pro1_tRNA + 4 pro2_tRNA + 2 proL_tRNA + 5 proM_tRNA + rib_70_elo2_b3258_1_cplx + 2 ser1_tRNA + 2 ser2_tRNA + 7 ser3_tRNA + serT_tRNA + 14 serV_tRNA + 14 thr1_tRNA + 3 thr2_tRNA + 10 thr3_tRNA + 2 thrU_tRNA + 8 trpT_tRNA + 15 tyr1_tRNA + 31 val1_tRNA + 5 val2_tRNA + 9 val3_tRNA. tl_elo_b3258_1_rib2, no gene assigned.
- 13496 EF-G.GTP + 1036 EF-Tu.GTP.ala1-tRNA + 504 EF-Tu.GTP.ala2-tRNA + 364 EF-Tu.GTP.arg1-tRNA + 112 EF-Tu.GTP.argX-tRNA + 336 EF-Tu.GTP.asn1-tRNA + 308 EF-Tu.GTP.asp1-tRNA + 56 EF-Tu.GTP.cysT-tRNA + 168 EF-Tu.GTP.gln1-tRNA + 252 EF-Tu.GTP.gln2-tRNA + 224 EF-Tu.GTP.glu1-tRNA + 952 EF-Tu.GTP.gly1-tRNA + 84 EF-Tu.GTP.glyT-tRNA + 196 EF-Tu.GTP.glyU-tRNA + 140 EF-Tu.GTP.hisR-tRNA + 1064 EF-Tu.GTP.ile1-tRNA + 1176 EF-Tu.GTP.leu1-tRNA + 252 EF-Tu.GTP.leu2-tRNA + 504 EF-Tu.GTP.leuU-tRNA + 112 EF-Tu.GTP.leuW-tRNA + 168 EF-Tu.GTP.leuZ-tRNA + 336 EF-Tu.GTP.lys1-tRNA + 504 EF-Tu.GTP.met1-tRNA + 616 EF-Tu.GTP.phe1-tRNA + 280 EF-Tu.GTP.pro1-tRNA + 112 EF-Tu.GTP.pro2-tRNA + 56 EF-Tu.GTP.proL-tRNA + 140 EF-Tu.GTP.proM-tRNA + 56 EF-Tu.GTP.ser1-tRNA + 56 EF-Tu.GTP.ser2-tRNA + 196 EF-Tu.GTP.ser3-tRNA + 28 EF-Tu.GTP.serT-tRNA + 392 EF-Tu.GTP.serV-tRNA + 392 EF-Tu.GTP.thr1-tRNA + 84 EF-Tu.GTP.thr2-tRNA + 280 EF-Tu.GTP.thr3-tRNA + 56 EF-Tu.GTP.thrU-tRNA + 224 EF-Tu.GTP.trpT-tRNA + 420 EF-Tu.GTP.tyr1-tRNA + 868 EF-Tu.GTP.val1-tRNA + 140 EF-Tu.GTP.val2-tRNA + 252 EF-Tu.GTP.val3-tRNA + 67480 mg2 + rib_ini_b3258_28 -> rib_70_elo1_b3258_28_cplx. tl_elo_b3258_28_rib1, no gene assigned.
- 13468 H2O + rib_70_elo1_b3258_28_cplx -> 13468 EF-G.GDP + 13468 EF-Tu.GDP + 1036 ala1_tRNA + 504 ala2_tRNA + 364 arg1_tRNA + 112 argX_tRNA + 336 asn1_tRNA + 308 asp1_tRNA + 56 cysT_tRNA + 28 fmet_tRNA + 168 gln1_tRNA + 252 gln2_tRNA + 224 glu1_tRNA + 952 gly1_tRNA + 84 glyT_tRNA + 196 glyU_tRNA + 26936 H+ + 140 hisR_tRNA + 1064 ile1_tRNA + 1176 leu1_tRNA + 252 leu2_tRNA + 504 leuU_tRNA + 112 leuW_tRNA + 168 leuZ_tRNA + 308 lys1_tRNA + 504 met1_tRNA + 67480 mg2 + 616 phe1_tRNA + 26936 Phosphate + 280 pro1_tRNA + 112 pro2_tRNA + 56 proL_tRNA + 140 proM_tRNA + rib_70_elo2_b3258_28_cplx + 56 ser1_tRNA + 56 ser2_tRNA + 196 ser3_tRNA + 28 serT_tRNA + 392 serV_tRNA + 392 thr1_tRNA + 84 thr2_tRNA + 280 thr3_tRNA + 56 thrU_tRNA + 224 trpT_tRNA + 420 tyr1_tRNA + 868 val1_tRNA + 140 val2_tRNA + 252 val3_tRNA. tl_elo_b3258_28_rib2, no gene assigned.
- 4964 EF-G.GTP + 374 EF-Tu.GTP.ala1-tRNA + 119 EF-Tu.GTP.ala2-tRNA + 187 EF-Tu.GTP.arg1-tRNA + 187 EF-Tu.GTP.asn1-tRNA + 442 EF-Tu.GTP.asp1-tRNA + 85 EF-Tu.GTP.cysT-tRNA + 85 EF-Tu.GTP.gln1-tRNA + 51 EF-Tu.GTP.gln2-tRNA + 374 EF-Tu.GTP.glu1-tRNA + 391 EF-Tu.GTP.gly1-tRNA + 17 EF-Tu.GTP.glyU-tRNA + 85 EF-Tu.GTP.hisR-tRNA + 289 EF-Tu.GTP.ile1-tRNA + 357 EF-Tu.GTP.leu1-tRNA + 17 EF-Tu.GTP.leu2-tRNA + 119 EF-Tu.GTP.leuU-tRNA + 17 EF-Tu.GTP.leuW-tRNA + 85 EF-Tu.GTP.leuZ-tRNA + 170 EF-Tu.GTP.lys1-tRNA + 102 EF-Tu.GTP.met1-tRNA + 153 EF-Tu.GTP.phe1-tRNA + 170 EF-Tu.GTP.pro1-tRNA + 34 EF-Tu.GTP.pro2-tRNA + 85 EF-Tu.GTP.proM-tRNA + 34 EF-Tu.GTP.ser1-tRNA + 51 EF-Tu.GTP.ser2-tRNA + 17 EF-Tu.GTP.serT-tRNA + 136 EF-Tu.GTP.serV-tRNA + 170 EF-Tu.GTP.thr1-tRNA + 17 EF-Tu.GTP.thr2-tRNA + 51 EF-Tu.GTP.thr3-tRNA + 17 EF-Tu.GTP.thrU-tRNA + 136 EF-Tu.GTP.trpT-tRNA + 34 EF-Tu.GTP.tyr1-tRNA + 153 EF-Tu.GTP.val1-tRNA + 85 EF-Tu.GTP.val2-tRNA + 68 EF-Tu.GTP.val3-tRNA + 24820 mg2 + rib_ini_b3259_17 -> rib_70_elo1_b3259_17_cplx. tl_elo_b3259_17_rib1, no gene assigned.
- 4947 H2O + rib_70_elo1_b3259_17_cplx -> 4947 EF-G.GDP + 4947 EF-Tu.GDP + 374 ala1_tRNA + 119 ala2_tRNA + 187 arg1_tRNA + 170 asn1_tRNA + 442 asp1_tRNA + 85 cysT_tRNA + 17 fmet_tRNA + 85 gln1_tRNA + 51 gln2_tRNA + 374 glu1_tRNA + 391 gly1_tRNA + 17 glyU_tRNA + 9894 H+ + 85 hisR_tRNA + 289 ile1_tRNA + 357 leu1_tRNA + 17 leu2_tRNA + 119 leuU_tRNA + 17 leuW_tRNA + 85 leuZ_tRNA + 170 lys1_tRNA + 102 met1_tRNA + 24820 mg2 + 153 phe1_tRNA + 9894 Phosphate + 170 pro1_tRNA + 34 pro2_tRNA + 85 proM_tRNA + rib_70_elo2_b3259_17_cplx + 34 ser1_tRNA + 51 ser2_tRNA + 17 serT_tRNA + 136 serV_tRNA + 170 thr1_tRNA + 17 thr2_tRNA + 51 thr3_tRNA + 17 thrU_tRNA + 136 trpT_tRNA + 34 tyr1_tRNA + 153 val1_tRNA + 85 val2_tRNA + 68 val3_tRNA. tl_elo_b3259_17_rib2, no gene assigned.
- 292 EF-G.GTP + 22 EF-Tu.GTP.ala1-tRNA + 7 EF-Tu.GTP.ala2-tRNA + 11 EF-Tu.GTP.arg1-tRNA + 11 EF-Tu.GTP.asn1-tRNA + 26 EF-Tu.GTP.asp1-tRNA + 5 EF-Tu.GTP.cysT-tRNA + 5 EF-Tu.GTP.gln1-tRNA + 3 EF-Tu.GTP.gln2-tRNA + 22 EF-Tu.GTP.glu1-tRNA + 23 EF-Tu.GTP.gly1-tRNA + EF-Tu.GTP.glyU-tRNA + 5 EF-Tu.GTP.hisR-tRNA + 17 EF-Tu.GTP.ile1-tRNA + 21 EF-Tu.GTP.leu1-tRNA + EF-Tu.GTP.leu2-tRNA + 7 EF-Tu.GTP.leuU-tRNA + EF-Tu.GTP.leuW-tRNA + 5 EF-Tu.GTP.leuZ-tRNA + 10 EF-Tu.GTP.lys1-tRNA + 6 EF-Tu.GTP.met1-tRNA + 9 EF-Tu.GTP.phe1-tRNA + 10 EF-Tu.GTP.pro1-tRNA + 2 EF-Tu.GTP.pro2-tRNA + 5 EF-Tu.GTP.proM-tRNA + 2 EF-Tu.GTP.ser1-tRNA + 3 EF-Tu.GTP.ser2-tRNA + EF-Tu.GTP.serT-tRNA + 8 EF-Tu.GTP.serV-tRNA + 10 EF-Tu.GTP.thr1-tRNA + EF-Tu.GTP.thr2-tRNA + 3 EF-Tu.GTP.thr3-tRNA + EF-Tu.GTP.thrU-tRNA + 8 EF-Tu.GTP.trpT-tRNA + 2 EF-Tu.GTP.tyr1-tRNA + 9 EF-Tu.GTP.val1-tRNA + 5 EF-Tu.GTP.val2-tRNA + 4 EF-Tu.GTP.val3-tRNA + 1460 mg2 + rib_ini_b3259_1 -> rib_70_elo1_b3259_1_cplx. tl_elo_b3259_1_rib1, no gene assigned.
- 291 H2O + rib_70_elo1_b3259_1_cplx -> 291 EF-G.GDP + 291 EF-Tu.GDP + 22 ala1_tRNA + 7 ala2_tRNA + 11 arg1_tRNA + 10 asn1_tRNA + 26 asp1_tRNA + 5 cysT_tRNA + fmet_tRNA + 5 gln1_tRNA + 3 gln2_tRNA + 22 glu1_tRNA + 23 gly1_tRNA + glyU_tRNA + 582 H+ + 5 hisR_tRNA + 17 ile1_tRNA + 21 leu1_tRNA + leu2_tRNA + 7 leuU_tRNA + leuW_tRNA + 5 leuZ_tRNA + 10 lys1_tRNA + 6 met1_tRNA + 1460 mg2 + 9 phe1_tRNA + 582 Phosphate + 10 pro1_tRNA + 2 pro2_tRNA + 5 proM_tRNA + rib_70_elo2_b3259_1_cplx + 2 ser1_tRNA + 3 ser2_tRNA + serT_tRNA + 8 serV_tRNA + 10 thr1_tRNA + thr2_tRNA + 3 thr3_tRNA + thrU_tRNA + 8 trpT_tRNA + 2 tyr1_tRNA + 9 val1_tRNA + 5 val2_tRNA + 4 val3_tRNA. tl_elo_b3259_1_rib2, no gene assigned.
- 2336 EF-G.GTP + 176 EF-Tu.GTP.ala1-tRNA + 56 EF-Tu.GTP.ala2-tRNA + 88 EF-Tu.GTP.arg1-tRNA + 88 EF-Tu.GTP.asn1-tRNA + 208 EF-Tu.GTP.asp1-tRNA + 40 EF-Tu.GTP.cysT-tRNA + 40 EF-Tu.GTP.gln1-tRNA + 24 EF-Tu.GTP.gln2-tRNA + 176 EF-Tu.GTP.glu1-tRNA + 184 EF-Tu.GTP.gly1-tRNA + 8 EF-Tu.GTP.glyU-tRNA + 40 EF-Tu.GTP.hisR-tRNA + 136 EF-Tu.GTP.ile1-tRNA + 168 EF-Tu.GTP.leu1-tRNA + 8 EF-Tu.GTP.leu2-tRNA + 56 EF-Tu.GTP.leuU-tRNA + 8 EF-Tu.GTP.leuW-tRNA + 40 EF-Tu.GTP.leuZ-tRNA + 80 EF-Tu.GTP.lys1-tRNA + 48 EF-Tu.GTP.met1-tRNA + 72 EF-Tu.GTP.phe1-tRNA + 80 EF-Tu.GTP.pro1-tRNA + 16 EF-Tu.GTP.pro2-tRNA + 40 EF-Tu.GTP.proM-tRNA + 16 EF-Tu.GTP.ser1-tRNA + 24 EF-Tu.GTP.ser2-tRNA + 8 EF-Tu.GTP.serT-tRNA + 64 EF-Tu.GTP.serV-tRNA + 80 EF-Tu.GTP.thr1-tRNA + 8 EF-Tu.GTP.thr2-tRNA + 24 EF-Tu.GTP.thr3-tRNA + 8 EF-Tu.GTP.thrU-tRNA + 64 EF-Tu.GTP.trpT-tRNA + 16 EF-Tu.GTP.tyr1-tRNA + 72 EF-Tu.GTP.val1-tRNA + 40 EF-Tu.GTP.val2-tRNA + 32 EF-Tu.GTP.val3-tRNA + 11680 mg2 + rib_ini_b3259_8 -> rib_70_elo1_b3259_8_cplx. tl_elo_b3259_8_rib1, no gene assigned.
- 2328 H2O + rib_70_elo1_b3259_8_cplx -> 2328 EF-G.GDP + 2328 EF-Tu.GDP + 176 ala1_tRNA + 56 ala2_tRNA + 88 arg1_tRNA + 80 asn1_tRNA + 208 asp1_tRNA + 40 cysT_tRNA + 8 fmet_tRNA + 40 gln1_tRNA + 24 gln2_tRNA + 176 glu1_tRNA + 184 gly1_tRNA + 8 glyU_tRNA + 4656 H+ + 40 hisR_tRNA + 136 ile1_tRNA + 168 leu1_tRNA + 8 leu2_tRNA + 56 leuU_tRNA + 8 leuW_tRNA + 40 leuZ_tRNA + 80 lys1_tRNA + 48 met1_tRNA + 11680 mg2 + 72 phe1_tRNA + 4656 Phosphate + 80 pro1_tRNA + 16 pro2_tRNA + 40 proM_tRNA + rib_70_elo2_b3259_8_cplx + 16 ser1_tRNA + 24 ser2_tRNA + 8 serT_tRNA + 64 serV_tRNA + 80 thr1_tRNA + 8 thr2_tRNA + 24 thr3_tRNA + 8 thrU_tRNA + 64 trpT_tRNA + 16 tyr1_tRNA + 72 val1_tRNA + 40 val2_tRNA + 32 val3_tRNA. tl_elo_b3259_8_rib2, no gene assigned.
- 5760 EF-G.GTP + 504 EF-Tu.GTP.ala1-tRNA + 162 EF-Tu.GTP.ala2-tRNA + 270 EF-Tu.GTP.arg1-tRNA + 72 EF-Tu.GTP.argU-tRNA + 108 EF-Tu.GTP.argX-tRNA + 216 EF-Tu.GTP.asn1-tRNA + 324 EF-Tu.GTP.asp1-tRNA + 108 EF-Tu.GTP.cysT-tRNA + 198 EF-Tu.GTP.gln1-tRNA + 54 EF-Tu.GTP.gln2-tRNA + 414 EF-Tu.GTP.glu1-tRNA + 216 EF-Tu.GTP.gly1-tRNA + 90 EF-Tu.GTP.glyT-tRNA + 54 EF-Tu.GTP.glyU-tRNA + 144 EF-Tu.GTP.hisR-tRNA + 414 EF-Tu.GTP.ile1-tRNA + 18 EF-Tu.GTP.ile2-tRNA + 180 EF-Tu.GTP.leu1-tRNA + 144 EF-Tu.GTP.leu2-tRNA + 144 EF-Tu.GTP.leuU-tRNA + 18 EF-Tu.GTP.leuZ-tRNA + 234 EF-Tu.GTP.lys1-tRNA + 144 EF-Tu.GTP.met1-tRNA + 144 EF-Tu.GTP.phe1-tRNA + 144 EF-Tu.GTP.pro1-tRNA + 54 EF-Tu.GTP.pro2-tRNA + 72 EF-Tu.GTP.proL-tRNA + 36 EF-Tu.GTP.proM-tRNA + 54 EF-Tu.GTP.ser1-tRNA + 54 EF-Tu.GTP.ser2-tRNA + 18 EF-Tu.GTP.ser3-tRNA + 18 EF-Tu.GTP.serT-tRNA + 90 EF-Tu.GTP.serV-tRNA + 90 EF-Tu.GTP.thr1-tRNA + 36 EF-Tu.GTP.thr2-tRNA + 18 EF-Tu.GTP.thr3-tRNA + 90 EF-Tu.GTP.thrU-tRNA + 72 EF-Tu.GTP.trpT-tRNA + 180 EF-Tu.GTP.tyr1-tRNA + 126 EF-Tu.GTP.val1-tRNA + 54 EF-Tu.GTP.val2-tRNA + 180 EF-Tu.GTP.val3-tRNA + 28800 mg2 + rib_ini_b3260_18 -> rib_70_elo1_b3260_18_cplx. tl_elo_b3260_18_rib1, no gene assigned.
- 5742 H2O + rib_70_elo1_b3260_18_cplx -> 5742 EF-G.GDP + 5742 EF-Tu.GDP + 486 ala1_tRNA + 162 ala2_tRNA + 270 arg1_tRNA + 72 argU_tRNA + 108 argX_tRNA + 216 asn1_tRNA + 324 asp1_tRNA + 108 cysT_tRNA + 18 fmet_tRNA + 198 gln1_tRNA + 54 gln2_tRNA + 414 glu1_tRNA + 216 gly1_tRNA + 90 glyT_tRNA + 54 glyU_tRNA + 11484 H+ + 144 hisR_tRNA + 414 ile1_tRNA + 18 ile2_tRNA + 180 leu1_tRNA + 144 leu2_tRNA + 144 leuU_tRNA + 18 leuZ_tRNA + 234 lys1_tRNA + 144 met1_tRNA + 28800 mg2 + 144 phe1_tRNA + 11484 Phosphate + 144 pro1_tRNA + 54 pro2_tRNA + 72 proL_tRNA + 36 proM_tRNA + rib_70_elo2_b3260_18_cplx + 54 ser1_tRNA + 54 ser2_tRNA + 18 ser3_tRNA + 18 serT_tRNA + 90 serV_tRNA + 90 thr1_tRNA + 36 thr2_tRNA + 18 thr3_tRNA + 90 thrU_tRNA + 72 trpT_tRNA + 180 tyr1_tRNA + 126 val1_tRNA + 54 val2_tRNA + 180 val3_tRNA. tl_elo_b3260_18_rib2, no gene assigned.
- 320 EF-G.GTP + 28 EF-Tu.GTP.ala1-tRNA + 9 EF-Tu.GTP.ala2-tRNA + 15 EF-Tu.GTP.arg1-tRNA + 4 EF-Tu.GTP.argU-tRNA + 6 EF-Tu.GTP.argX-tRNA + 12 EF-Tu.GTP.asn1-tRNA + 18 EF-Tu.GTP.asp1-tRNA + 6 EF-Tu.GTP.cysT-tRNA + 11 EF-Tu.GTP.gln1-tRNA + 3 EF-Tu.GTP.gln2-tRNA + 23 EF-Tu.GTP.glu1-tRNA + 12 EF-Tu.GTP.gly1-tRNA + 5 EF-Tu.GTP.glyT-tRNA + 3 EF-Tu.GTP.glyU-tRNA + 8 EF-Tu.GTP.hisR-tRNA + 23 EF-Tu.GTP.ile1-tRNA + EF-Tu.GTP.ile2-tRNA + 10 EF-Tu.GTP.leu1-tRNA + 8 EF-Tu.GTP.leu2-tRNA + 8 EF-Tu.GTP.leuU-tRNA + EF-Tu.GTP.leuZ-tRNA + 13 EF-Tu.GTP.lys1-tRNA + 8 EF-Tu.GTP.met1-tRNA + 8 EF-Tu.GTP.phe1-tRNA + 8 EF-Tu.GTP.pro1-tRNA + 3 EF-Tu.GTP.pro2-tRNA + 4 EF-Tu.GTP.proL-tRNA + 2 EF-Tu.GTP.proM-tRNA + 3 EF-Tu.GTP.ser1-tRNA + 3 EF-Tu.GTP.ser2-tRNA + EF-Tu.GTP.ser3-tRNA + EF-Tu.GTP.serT-tRNA + 5 EF-Tu.GTP.serV-tRNA + 5 EF-Tu.GTP.thr1-tRNA + 2 EF-Tu.GTP.thr2-tRNA + EF-Tu.GTP.thr3-tRNA + 5 EF-Tu.GTP.thrU-tRNA + 4 EF-Tu.GTP.trpT-tRNA + 10 EF-Tu.GTP.tyr1-tRNA + 7 EF-Tu.GTP.val1-tRNA + 3 EF-Tu.GTP.val2-tRNA + 10 EF-Tu.GTP.val3-tRNA + 1600 mg2 + rib_ini_b3260_1 -> rib_70_elo1_b3260_1_cplx. tl_elo_b3260_1_rib1, no gene assigned.
- 319 H2O + rib_70_elo1_b3260_1_cplx -> 319 EF-G.GDP + 319 EF-Tu.GDP + 27 ala1_tRNA + 9 ala2_tRNA + 15 arg1_tRNA + 4 argU_tRNA + 6 argX_tRNA + 12 asn1_tRNA + 18 asp1_tRNA + 6 cysT_tRNA + fmet_tRNA + 11 gln1_tRNA + 3 gln2_tRNA + 23 glu1_tRNA + 12 gly1_tRNA + 5 glyT_tRNA + 3 glyU_tRNA + 638 H+ + 8 hisR_tRNA + 23 ile1_tRNA + ile2_tRNA + 10 leu1_tRNA + 8 leu2_tRNA + 8 leuU_tRNA + leuZ_tRNA + 13 lys1_tRNA + 8 met1_tRNA + 1600 mg2 + 8 phe1_tRNA + 638 Phosphate + 8 pro1_tRNA + 3 pro2_tRNA + 4 proL_tRNA + 2 proM_tRNA + rib_70_elo2_b3260_1_cplx + 3 ser1_tRNA + 3 ser2_tRNA + ser3_tRNA + serT_tRNA + 5 serV_tRNA + 5 thr1_tRNA + 2 thr2_tRNA + thr3_tRNA + 5 thrU_tRNA + 4 trpT_tRNA + 10 tyr1_tRNA + 7 val1_tRNA + 3 val2_tRNA + 10 val3_tRNA. tl_elo_b3260_1_rib2, no gene assigned.
- 2880 EF-G.GTP + 252 EF-Tu.GTP.ala1-tRNA + 81 EF-Tu.GTP.ala2-tRNA + 135 EF-Tu.GTP.arg1-tRNA + 36 EF-Tu.GTP.argU-tRNA + 54 EF-Tu.GTP.argX-tRNA + 108 EF-Tu.GTP.asn1-tRNA + 162 EF-Tu.GTP.asp1-tRNA + 54 EF-Tu.GTP.cysT-tRNA + 99 EF-Tu.GTP.gln1-tRNA + 27 EF-Tu.GTP.gln2-tRNA + 207 EF-Tu.GTP.glu1-tRNA + 108 EF-Tu.GTP.gly1-tRNA + 45 EF-Tu.GTP.glyT-tRNA + 27 EF-Tu.GTP.glyU-tRNA + 72 EF-Tu.GTP.hisR-tRNA + 207 EF-Tu.GTP.ile1-tRNA + 9 EF-Tu.GTP.ile2-tRNA + 90 EF-Tu.GTP.leu1-tRNA + 72 EF-Tu.GTP.leu2-tRNA + 72 EF-Tu.GTP.leuU-tRNA + 9 EF-Tu.GTP.leuZ-tRNA + 117 EF-Tu.GTP.lys1-tRNA + 72 EF-Tu.GTP.met1-tRNA + 72 EF-Tu.GTP.phe1-tRNA + 72 EF-Tu.GTP.pro1-tRNA + 27 EF-Tu.GTP.pro2-tRNA + 36 EF-Tu.GTP.proL-tRNA + 18 EF-Tu.GTP.proM-tRNA + 27 EF-Tu.GTP.ser1-tRNA + 27 EF-Tu.GTP.ser2-tRNA + 9 EF-Tu.GTP.ser3-tRNA + 9 EF-Tu.GTP.serT-tRNA + 45 EF-Tu.GTP.serV-tRNA + 45 EF-Tu.GTP.thr1-tRNA + 18 EF-Tu.GTP.thr2-tRNA + 9 EF-Tu.GTP.thr3-tRNA + 45 EF-Tu.GTP.thrU-tRNA + 36 EF-Tu.GTP.trpT-tRNA + 90 EF-Tu.GTP.tyr1-tRNA + 63 EF-Tu.GTP.val1-tRNA + 27 EF-Tu.GTP.val2-tRNA + 90 EF-Tu.GTP.val3-tRNA + 14400 mg2 + rib_ini_b3260_9 -> rib_70_elo1_b3260_9_cplx. tl_elo_b3260_9_rib1, no gene assigned.
- 2871 H2O + rib_70_elo1_b3260_9_cplx -> 2871 EF-G.GDP + 2871 EF-Tu.GDP + 243 ala1_tRNA + 81 ala2_tRNA + 135 arg1_tRNA + 36 argU_tRNA + 54 argX_tRNA + 108 asn1_tRNA + 162 asp1_tRNA + 54 cysT_tRNA + 9 fmet_tRNA + 99 gln1_tRNA + 27 gln2_tRNA + 207 glu1_tRNA + 108 gly1_tRNA + 45 glyT_tRNA + 27 glyU_tRNA + 5742 H+ + 72 hisR_tRNA + 207 ile1_tRNA + 9 ile2_tRNA + 90 leu1_tRNA + 72 leu2_tRNA + 72 leuU_tRNA + 9 leuZ_tRNA + 117 lys1_tRNA + 72 met1_tRNA + 14400 mg2 + 72 phe1_tRNA + 5742 Phosphate + 72 pro1_tRNA + 27 pro2_tRNA + 36 proL_tRNA + 18 proM_tRNA + rib_70_elo2_b3260_9_cplx + 27 ser1_tRNA + 27 ser2_tRNA + 9 ser3_tRNA + 9 serT_tRNA + 45 serV_tRNA + 45 thr1_tRNA + 18 thr2_tRNA + 9 thr3_tRNA + 45 thrU_tRNA + 36 trpT_tRNA + 90 tyr1_tRNA + 63 val1_tRNA + 27 val2_tRNA + 90 val3_tRNA. tl_elo_b3260_9_rib2, no gene assigned.
- 97 EF-G.GTP + 5 EF-Tu.GTP.ala1-tRNA + 6 EF-Tu.GTP.arg1-tRNA + 8 EF-Tu.GTP.asn1-tRNA + 6 EF-Tu.GTP.asp1-tRNA + 6 EF-Tu.GTP.gln1-tRNA + 4 EF-Tu.GTP.gln2-tRNA + 4 EF-Tu.GTP.glu1-tRNA + 5 EF-Tu.GTP.gly1-tRNA + EF-Tu.GTP.ile1-tRNA + 9 EF-Tu.GTP.leu1-tRNA + 2 EF-Tu.GTP.leu2-tRNA + EF-Tu.GTP.leuU-tRNA + 7 EF-Tu.GTP.lys1-tRNA + 5 EF-Tu.GTP.met1-tRNA + 2 EF-Tu.GTP.phe1-tRNA + 2 EF-Tu.GTP.proL-tRNA + 3 EF-Tu.GTP.ser2-tRNA + EF-Tu.GTP.ser3-tRNA + 5 EF-Tu.GTP.thr1-tRNA + EF-Tu.GTP.thr3-tRNA + 4 EF-Tu.GTP.tyr1-tRNA + 7 EF-Tu.GTP.val1-tRNA + 3 EF-Tu.GTP.val3-tRNA + 485 mg2 + rib_ini_b3261_1 -> rib_70_elo1_b3261_1_cplx. tl_elo_b3261_1_rib1, no gene assigned.
- 96 H2O + rib_70_elo1_b3261_1_cplx -> 96 EF-G.GDP + 96 EF-Tu.GDP + 5 ala1_tRNA + 6 arg1_tRNA + 7 asn1_tRNA + 6 asp1_tRNA + fmet_tRNA + 6 gln1_tRNA + 4 gln2_tRNA + 4 glu1_tRNA + 5 gly1_tRNA + 192 H+ + ile1_tRNA + 9 leu1_tRNA + 2 leu2_tRNA + leuU_tRNA + 7 lys1_tRNA + 5 met1_tRNA + 485 mg2 + 2 phe1_tRNA + 192 Phosphate + 2 proL_tRNA + rib_70_elo2_b3261_1_cplx + 3 ser2_tRNA + ser3_tRNA + 5 thr1_tRNA + thr3_tRNA + 4 tyr1_tRNA + 7 val1_tRNA + 3 val3_tRNA. tl_elo_b3261_1_rib2, no gene assigned.
- 194 EF-G.GTP + 10 EF-Tu.GTP.ala1-tRNA + 12 EF-Tu.GTP.arg1-tRNA + 16 EF-Tu.GTP.asn1-tRNA + 12 EF-Tu.GTP.asp1-tRNA + 12 EF-Tu.GTP.gln1-tRNA + 8 EF-Tu.GTP.gln2-tRNA + 8 EF-Tu.GTP.glu1-tRNA + 10 EF-Tu.GTP.gly1-tRNA + 2 EF-Tu.GTP.ile1-tRNA + 18 EF-Tu.GTP.leu1-tRNA + 4 EF-Tu.GTP.leu2-tRNA + 2 EF-Tu.GTP.leuU-tRNA + 14 EF-Tu.GTP.lys1-tRNA + 10 EF-Tu.GTP.met1-tRNA + 4 EF-Tu.GTP.phe1-tRNA + 4 EF-Tu.GTP.proL-tRNA + 6 EF-Tu.GTP.ser2-tRNA + 2 EF-Tu.GTP.ser3-tRNA + 10 EF-Tu.GTP.thr1-tRNA + 2 EF-Tu.GTP.thr3-tRNA + 8 EF-Tu.GTP.tyr1-tRNA + 14 EF-Tu.GTP.val1-tRNA + 6 EF-Tu.GTP.val3-tRNA + 970 mg2 + rib_ini_b3261_2 -> rib_70_elo1_b3261_2_cplx. tl_elo_b3261_2_rib1, no gene assigned.
- 192 H2O + rib_70_elo1_b3261_2_cplx -> 192 EF-G.GDP + 192 EF-Tu.GDP + 10 ala1_tRNA + 12 arg1_tRNA + 14 asn1_tRNA + 12 asp1_tRNA + 2 fmet_tRNA + 12 gln1_tRNA + 8 gln2_tRNA + 8 glu1_tRNA + 10 gly1_tRNA + 384 H+ + 2 ile1_tRNA + 18 leu1_tRNA + 4 leu2_tRNA + 2 leuU_tRNA + 14 lys1_tRNA + 10 met1_tRNA + 970 mg2 + 4 phe1_tRNA + 384 Phosphate + 4 proL_tRNA + rib_70_elo2_b3261_2_cplx + 6 ser2_tRNA + 2 ser3_tRNA + 10 thr1_tRNA + 2 thr3_tRNA + 8 tyr1_tRNA + 14 val1_tRNA + 6 val3_tRNA. tl_elo_b3261_2_rib2, no gene assigned.
- 485 EF-G.GTP + 25 EF-Tu.GTP.ala1-tRNA + 30 EF-Tu.GTP.arg1-tRNA + 40 EF-Tu.GTP.asn1-tRNA + 30 EF-Tu.GTP.asp1-tRNA + 30 EF-Tu.GTP.gln1-tRNA + 20 EF-Tu.GTP.gln2-tRNA + 20 EF-Tu.GTP.glu1-tRNA + 25 EF-Tu.GTP.gly1-tRNA + 5 EF-Tu.GTP.ile1-tRNA + 45 EF-Tu.GTP.leu1-tRNA + 10 EF-Tu.GTP.leu2-tRNA + 5 EF-Tu.GTP.leuU-tRNA + 35 EF-Tu.GTP.lys1-tRNA + 25 EF-Tu.GTP.met1-tRNA + 10 EF-Tu.GTP.phe1-tRNA + 10 EF-Tu.GTP.proL-tRNA + 15 EF-Tu.GTP.ser2-tRNA + 5 EF-Tu.GTP.ser3-tRNA + 25 EF-Tu.GTP.thr1-tRNA + 5 EF-Tu.GTP.thr3-tRNA + 20 EF-Tu.GTP.tyr1-tRNA + 35 EF-Tu.GTP.val1-tRNA + 15 EF-Tu.GTP.val3-tRNA + 2425 mg2 + rib_ini_b3261_5 -> rib_70_elo1_b3261_5_cplx. tl_elo_b3261_5_rib1, no gene assigned.
- 480 H2O + rib_70_elo1_b3261_5_cplx -> 480 EF-G.GDP + 480 EF-Tu.GDP + 25 ala1_tRNA + 30 arg1_tRNA + 35 asn1_tRNA + 30 asp1_tRNA + 5 fmet_tRNA + 30 gln1_tRNA + 20 gln2_tRNA + 20 glu1_tRNA + 25 gly1_tRNA + 960 H+ + 5 ile1_tRNA + 45 leu1_tRNA + 10 leu2_tRNA + 5 leuU_tRNA + 35 lys1_tRNA + 25 met1_tRNA + 2425 mg2 + 10 phe1_tRNA + 960 Phosphate + 10 proL_tRNA + rib_70_elo2_b3261_5_cplx + 15 ser2_tRNA + 5 ser3_tRNA + 25 thr1_tRNA + 5 thr3_tRNA + 20 tyr1_tRNA + 35 val1_tRNA + 15 val3_tRNA. tl_elo_b3261_5_rib2, no gene assigned.
- 4224 EF-G.GTP + 286 EF-Tu.GTP.ala1-tRNA + 198 EF-Tu.GTP.ala2-tRNA + 154 EF-Tu.GTP.arg1-tRNA + 22 EF-Tu.GTP.argW-tRNA + 11 EF-Tu.GTP.argX-tRNA + 154 EF-Tu.GTP.asn1-tRNA + 220 EF-Tu.GTP.asp1-tRNA + 11 EF-Tu.GTP.cysT-tRNA + 154 EF-Tu.GTP.gln1-tRNA + 143 EF-Tu.GTP.gln2-tRNA + 242 EF-Tu.GTP.glu1-tRNA + 209 EF-Tu.GTP.gly1-tRNA + 55 EF-Tu.GTP.glyT-tRNA + 22 EF-Tu.GTP.glyU-tRNA + 66 EF-Tu.GTP.hisR-tRNA + 231 EF-Tu.GTP.ile1-tRNA + 22 EF-Tu.GTP.ile2-tRNA + 132 EF-Tu.GTP.leu1-tRNA + 55 EF-Tu.GTP.leu2-tRNA + 77 EF-Tu.GTP.leuU-tRNA + 11 EF-Tu.GTP.leuW-tRNA + 33 EF-Tu.GTP.leuZ-tRNA + 231 EF-Tu.GTP.lys1-tRNA + 33 EF-Tu.GTP.met1-tRNA + 88 EF-Tu.GTP.phe1-tRNA + 88 EF-Tu.GTP.pro1-tRNA + 44 EF-Tu.GTP.pro2-tRNA + 44 EF-Tu.GTP.proL-tRNA + 33 EF-Tu.GTP.proM-tRNA + 77 EF-Tu.GTP.ser1-tRNA + 11 EF-Tu.GTP.ser2-tRNA + 22 EF-Tu.GTP.ser3-tRNA + 165 EF-Tu.GTP.serV-tRNA + 154 EF-Tu.GTP.thr1-tRNA + 99 EF-Tu.GTP.thr2-tRNA + 77 EF-Tu.GTP.thr3-tRNA + 22 EF-Tu.GTP.thrU-tRNA + 11 EF-Tu.GTP.trpT-tRNA + 110 EF-Tu.GTP.tyr1-tRNA + 143 EF-Tu.GTP.val1-tRNA + 121 EF-Tu.GTP.val2-tRNA + 143 EF-Tu.GTP.val3-tRNA + 21120 mg2 + rib_ini_b3265_11 -> rib_70_elo1_b3265_11_cplx. tl_elo_b3265_11_rib1, no gene assigned.
- 4213 H2O + rib_70_elo1_b3265_11_cplx -> 4213 EF-G.GDP + 4213 EF-Tu.GDP + 286 ala1_tRNA + 198 ala2_tRNA + 154 arg1_tRNA + 22 argW_tRNA + 11 argX_tRNA + 154 asn1_tRNA + 220 asp1_tRNA + 11 cysT_tRNA + 11 fmet_tRNA + 154 gln1_tRNA + 143 gln2_tRNA + 242 glu1_tRNA + 209 gly1_tRNA + 55 glyT_tRNA + 22 glyU_tRNA + 8426 H+ + 66 hisR_tRNA + 231 ile1_tRNA + 22 ile2_tRNA + 132 leu1_tRNA + 55 leu2_tRNA + 77 leuU_tRNA + 11 leuW_tRNA + 33 leuZ_tRNA + 220 lys1_tRNA + 33 met1_tRNA + 21120 mg2 + 88 phe1_tRNA + 8426 Phosphate + 88 pro1_tRNA + 44 pro2_tRNA + 44 proL_tRNA + 33 proM_tRNA + rib_70_elo2_b3265_11_cplx + 77 ser1_tRNA + 11 ser2_tRNA + 22 ser3_tRNA + 165 serV_tRNA + 154 thr1_tRNA + 99 thr2_tRNA + 77 thr3_tRNA + 22 thrU_tRNA + 11 trpT_tRNA + 110 tyr1_tRNA + 143 val1_tRNA + 121 val2_tRNA + 143 val3_tRNA. tl_elo_b3265_11_rib2, no gene assigned.
- 384 EF-G.GTP + 26 EF-Tu.GTP.ala1-tRNA + 18 EF-Tu.GTP.ala2-tRNA + 14 EF-Tu.GTP.arg1-tRNA + 2 EF-Tu.GTP.argW-tRNA + EF-Tu.GTP.argX-tRNA + 14 EF-Tu.GTP.asn1-tRNA + 20 EF-Tu.GTP.asp1-tRNA + EF-Tu.GTP.cysT-tRNA + 14 EF-Tu.GTP.gln1-tRNA + 13 EF-Tu.GTP.gln2-tRNA + 22 EF-Tu.GTP.glu1-tRNA + 19 EF-Tu.GTP.gly1-tRNA + 5 EF-Tu.GTP.glyT-tRNA + 2 EF-Tu.GTP.glyU-tRNA + 6 EF-Tu.GTP.hisR-tRNA + 21 EF-Tu.GTP.ile1-tRNA + 2 EF-Tu.GTP.ile2-tRNA + 12 EF-Tu.GTP.leu1-tRNA + 5 EF-Tu.GTP.leu2-tRNA + 7 EF-Tu.GTP.leuU-tRNA + EF-Tu.GTP.leuW-tRNA + 3 EF-Tu.GTP.leuZ-tRNA + 21 EF-Tu.GTP.lys1-tRNA + 3 EF-Tu.GTP.met1-tRNA + 8 EF-Tu.GTP.phe1-tRNA + 8 EF-Tu.GTP.pro1-tRNA + 4 EF-Tu.GTP.pro2-tRNA + 4 EF-Tu.GTP.proL-tRNA + 3 EF-Tu.GTP.proM-tRNA + 7 EF-Tu.GTP.ser1-tRNA + EF-Tu.GTP.ser2-tRNA + 2 EF-Tu.GTP.ser3-tRNA + 15 EF-Tu.GTP.serV-tRNA + 14 EF-Tu.GTP.thr1-tRNA + 9 EF-Tu.GTP.thr2-tRNA + 7 EF-Tu.GTP.thr3-tRNA + 2 EF-Tu.GTP.thrU-tRNA + EF-Tu.GTP.trpT-tRNA + 10 EF-Tu.GTP.tyr1-tRNA + 13 EF-Tu.GTP.val1-tRNA + 11 EF-Tu.GTP.val2-tRNA + 13 EF-Tu.GTP.val3-tRNA + 1920 mg2 + rib_ini_b3265_1 -> rib_70_elo1_b3265_1_cplx. tl_elo_b3265_1_rib1, no gene assigned.
- 383 H2O + rib_70_elo1_b3265_1_cplx -> 383 EF-G.GDP + 383 EF-Tu.GDP + 26 ala1_tRNA + 18 ala2_tRNA + 14 arg1_tRNA + 2 argW_tRNA + argX_tRNA + 14 asn1_tRNA + 20 asp1_tRNA + cysT_tRNA + fmet_tRNA + 14 gln1_tRNA + 13 gln2_tRNA + 22 glu1_tRNA + 19 gly1_tRNA + 5 glyT_tRNA + 2 glyU_tRNA + 766 H+ + 6 hisR_tRNA + 21 ile1_tRNA + 2 ile2_tRNA + 12 leu1_tRNA + 5 leu2_tRNA + 7 leuU_tRNA + leuW_tRNA + 3 leuZ_tRNA + 20 lys1_tRNA + 3 met1_tRNA + 1920 mg2 + 8 phe1_tRNA + 766 Phosphate + 8 pro1_tRNA + 4 pro2_tRNA + 4 proL_tRNA + 3 proM_tRNA + rib_70_elo2_b3265_1_cplx + 7 ser1_tRNA + ser2_tRNA + 2 ser3_tRNA + 15 serV_tRNA + 14 thr1_tRNA + 9 thr2_tRNA + 7 thr3_tRNA + 2 thrU_tRNA + trpT_tRNA + 10 tyr1_tRNA + 13 val1_tRNA + 11 val2_tRNA + 13 val3_tRNA. tl_elo_b3265_1_rib2, no gene assigned.
- 8448 EF-G.GTP + 572 EF-Tu.GTP.ala1-tRNA + 396 EF-Tu.GTP.ala2-tRNA + 308 EF-Tu.GTP.arg1-tRNA + 44 EF-Tu.GTP.argW-tRNA + 22 EF-Tu.GTP.argX-tRNA + 308 EF-Tu.GTP.asn1-tRNA + 440 EF-Tu.GTP.asp1-tRNA + 22 EF-Tu.GTP.cysT-tRNA + 308 EF-Tu.GTP.gln1-tRNA + 286 EF-Tu.GTP.gln2-tRNA + 484 EF-Tu.GTP.glu1-tRNA + 418 EF-Tu.GTP.gly1-tRNA + 110 EF-Tu.GTP.glyT-tRNA + 44 EF-Tu.GTP.glyU-tRNA + 132 EF-Tu.GTP.hisR-tRNA + 462 EF-Tu.GTP.ile1-tRNA + 44 EF-Tu.GTP.ile2-tRNA + 264 EF-Tu.GTP.leu1-tRNA + 110 EF-Tu.GTP.leu2-tRNA + 154 EF-Tu.GTP.leuU-tRNA + 22 EF-Tu.GTP.leuW-tRNA + 66 EF-Tu.GTP.leuZ-tRNA + 462 EF-Tu.GTP.lys1-tRNA + 66 EF-Tu.GTP.met1-tRNA + 176 EF-Tu.GTP.phe1-tRNA + 176 EF-Tu.GTP.pro1-tRNA + 88 EF-Tu.GTP.pro2-tRNA + 88 EF-Tu.GTP.proL-tRNA + 66 EF-Tu.GTP.proM-tRNA + 154 EF-Tu.GTP.ser1-tRNA + 22 EF-Tu.GTP.ser2-tRNA + 44 EF-Tu.GTP.ser3-tRNA + 330 EF-Tu.GTP.serV-tRNA + 308 EF-Tu.GTP.thr1-tRNA + 198 EF-Tu.GTP.thr2-tRNA + 154 EF-Tu.GTP.thr3-tRNA + 44 EF-Tu.GTP.thrU-tRNA + 22 EF-Tu.GTP.trpT-tRNA + 220 EF-Tu.GTP.tyr1-tRNA + 286 EF-Tu.GTP.val1-tRNA + 242 EF-Tu.GTP.val2-tRNA + 286 EF-Tu.GTP.val3-tRNA + 42240 mg2 + rib_ini_b3265_22 -> rib_70_elo1_b3265_22_cplx. tl_elo_b3265_22_rib1, no gene assigned.
- 8426 H2O + rib_70_elo1_b3265_22_cplx -> 8426 EF-G.GDP + 8426 EF-Tu.GDP + 572 ala1_tRNA + 396 ala2_tRNA + 308 arg1_tRNA + 44 argW_tRNA + 22 argX_tRNA + 308 asn1_tRNA + 440 asp1_tRNA + 22 cysT_tRNA + 22 fmet_tRNA + 308 gln1_tRNA + 286 gln2_tRNA + 484 glu1_tRNA + 418 gly1_tRNA + 110 glyT_tRNA + 44 glyU_tRNA + 16852 H+ + 132 hisR_tRNA + 462 ile1_tRNA + 44 ile2_tRNA + 264 leu1_tRNA + 110 leu2_tRNA + 154 leuU_tRNA + 22 leuW_tRNA + 66 leuZ_tRNA + 440 lys1_tRNA + 66 met1_tRNA + 42240 mg2 + 176 phe1_tRNA + 16852 Phosphate + 176 pro1_tRNA + 88 pro2_tRNA + 88 proL_tRNA + 66 proM_tRNA + rib_70_elo2_b3265_22_cplx + 154 ser1_tRNA + 22 ser2_tRNA + 44 ser3_tRNA + 330 serV_tRNA + 308 thr1_tRNA + 198 thr2_tRNA + 154 thr3_tRNA + 44 thrU_tRNA + 22 trpT_tRNA + 220 tyr1_tRNA + 286 val1_tRNA + 242 val2_tRNA + 286 val3_tRNA. tl_elo_b3265_22_rib2, no gene assigned.
- 1033 EF-G.GTP + 81 EF-Tu.GTP.ala1-tRNA + 27 EF-Tu.GTP.ala2-tRNA + 29 EF-Tu.GTP.arg1-tRNA + 3 EF-Tu.GTP.argX-tRNA + 46 EF-Tu.GTP.asn1-tRNA + 44 EF-Tu.GTP.asp1-tRNA + 3 EF-Tu.GTP.cysT-tRNA + 42 EF-Tu.GTP.gln1-tRNA + 11 EF-Tu.GTP.gln2-tRNA + 44 EF-Tu.GTP.glu1-tRNA + 58 EF-Tu.GTP.gly1-tRNA + 12 EF-Tu.GTP.glyT-tRNA + 13 EF-Tu.GTP.glyU-tRNA + 9 EF-Tu.GTP.hisR-tRNA + 60 EF-Tu.GTP.ile1-tRNA + 2 EF-Tu.GTP.ile2-tRNA + 45 EF-Tu.GTP.leu1-tRNA + 20 EF-Tu.GTP.leu2-tRNA + 28 EF-Tu.GTP.leuU-tRNA + 6 EF-Tu.GTP.leuW-tRNA + 15 EF-Tu.GTP.leuZ-tRNA + 41 EF-Tu.GTP.lys1-tRNA + 39 EF-Tu.GTP.met1-tRNA + 52 EF-Tu.GTP.phe1-tRNA + 18 EF-Tu.GTP.pro1-tRNA + 10 EF-Tu.GTP.pro2-tRNA + 6 EF-Tu.GTP.proL-tRNA + 12 EF-Tu.GTP.proM-tRNA + 10 EF-Tu.GTP.ser1-tRNA + 13 EF-Tu.GTP.ser2-tRNA + 11 EF-Tu.GTP.ser3-tRNA + 8 EF-Tu.GTP.serT-tRNA + 22 EF-Tu.GTP.serV-tRNA + 23 EF-Tu.GTP.thr1-tRNA + 3 EF-Tu.GTP.thr2-tRNA + 23 EF-Tu.GTP.thr3-tRNA + 9 EF-Tu.GTP.thrU-tRNA + 7 EF-Tu.GTP.trpT-tRNA + 27 EF-Tu.GTP.tyr1-tRNA + 53 EF-Tu.GTP.val1-tRNA + 20 EF-Tu.GTP.val2-tRNA + 28 EF-Tu.GTP.val3-tRNA + 5165 mg2 + rib_ini_b3266_1 -> rib_70_elo1_b3266_1_cplx. tl_elo_b3266_1_rib1, no gene assigned.
- 1032 H2O + rib_70_elo1_b3266_1_cplx -> 1032 EF-G.GDP + 1032 EF-Tu.GDP + 81 ala1_tRNA + 27 ala2_tRNA + 29 arg1_tRNA + 3 argX_tRNA + 46 asn1_tRNA + 44 asp1_tRNA + 3 cysT_tRNA + fmet_tRNA + 42 gln1_tRNA + 11 gln2_tRNA + 44 glu1_tRNA + 58 gly1_tRNA + 11 glyT_tRNA + 13 glyU_tRNA + 2064 H+ + 9 hisR_tRNA + 60 ile1_tRNA + 2 ile2_tRNA + 45 leu1_tRNA + 20 leu2_tRNA + 28 leuU_tRNA + 6 leuW_tRNA + 15 leuZ_tRNA + 41 lys1_tRNA + 39 met1_tRNA + 5165 mg2 + 52 phe1_tRNA + 2064 Phosphate + 18 pro1_tRNA + 10 pro2_tRNA + 6 proL_tRNA + 12 proM_tRNA + rib_70_elo2_b3266_1_cplx + 10 ser1_tRNA + 13 ser2_tRNA + 11 ser3_tRNA + 8 serT_tRNA + 22 serV_tRNA + 23 thr1_tRNA + 3 thr2_tRNA + 23 thr3_tRNA + 9 thrU_tRNA + 7 trpT_tRNA + 27 tyr1_tRNA + 53 val1_tRNA + 20 val2_tRNA + 28 val3_tRNA. tl_elo_b3266_1_rib2, no gene assigned.
- 30990 EF-G.GTP + 2430 EF-Tu.GTP.ala1-tRNA + 810 EF-Tu.GTP.ala2-tRNA + 870 EF-Tu.GTP.arg1-tRNA + 90 EF-Tu.GTP.argX-tRNA + 1380 EF-Tu.GTP.asn1-tRNA + 1320 EF-Tu.GTP.asp1-tRNA + 90 EF-Tu.GTP.cysT-tRNA + 1260 EF-Tu.GTP.gln1-tRNA + 330 EF-Tu.GTP.gln2-tRNA + 1320 EF-Tu.GTP.glu1-tRNA + 1740 EF-Tu.GTP.gly1-tRNA + 360 EF-Tu.GTP.glyT-tRNA + 390 EF-Tu.GTP.glyU-tRNA + 270 EF-Tu.GTP.hisR-tRNA + 1800 EF-Tu.GTP.ile1-tRNA + 60 EF-Tu.GTP.ile2-tRNA + 1350 EF-Tu.GTP.leu1-tRNA + 600 EF-Tu.GTP.leu2-tRNA + 840 EF-Tu.GTP.leuU-tRNA + 180 EF-Tu.GTP.leuW-tRNA + 450 EF-Tu.GTP.leuZ-tRNA + 1230 EF-Tu.GTP.lys1-tRNA + 1170 EF-Tu.GTP.met1-tRNA + 1560 EF-Tu.GTP.phe1-tRNA + 540 EF-Tu.GTP.pro1-tRNA + 300 EF-Tu.GTP.pro2-tRNA + 180 EF-Tu.GTP.proL-tRNA + 360 EF-Tu.GTP.proM-tRNA + 300 EF-Tu.GTP.ser1-tRNA + 390 EF-Tu.GTP.ser2-tRNA + 330 EF-Tu.GTP.ser3-tRNA + 240 EF-Tu.GTP.serT-tRNA + 660 EF-Tu.GTP.serV-tRNA + 690 EF-Tu.GTP.thr1-tRNA + 90 EF-Tu.GTP.thr2-tRNA + 690 EF-Tu.GTP.thr3-tRNA + 270 EF-Tu.GTP.thrU-tRNA + 210 EF-Tu.GTP.trpT-tRNA + 810 EF-Tu.GTP.tyr1-tRNA + 1590 EF-Tu.GTP.val1-tRNA + 600 EF-Tu.GTP.val2-tRNA + 840 EF-Tu.GTP.val3-tRNA + 154950 mg2 + rib_ini_b3266_30 -> rib_70_elo1_b3266_30_cplx. tl_elo_b3266_30_rib1, no gene assigned.
- 30960 H2O + rib_70_elo1_b3266_30_cplx -> 30960 EF-G.GDP + 30960 EF-Tu.GDP + 2430 ala1_tRNA + 810 ala2_tRNA + 870 arg1_tRNA + 90 argX_tRNA + 1380 asn1_tRNA + 1320 asp1_tRNA + 90 cysT_tRNA + 30 fmet_tRNA + 1260 gln1_tRNA + 330 gln2_tRNA + 1320 glu1_tRNA + 1740 gly1_tRNA + 330 glyT_tRNA + 390 glyU_tRNA + 61920 H+ + 270 hisR_tRNA + 1800 ile1_tRNA + 60 ile2_tRNA + 1350 leu1_tRNA + 600 leu2_tRNA + 840 leuU_tRNA + 180 leuW_tRNA + 450 leuZ_tRNA + 1230 lys1_tRNA + 1170 met1_tRNA + 154950 mg2 + 1560 phe1_tRNA + 61920 Phosphate + 540 pro1_tRNA + 300 pro2_tRNA + 180 proL_tRNA + 360 proM_tRNA + rib_70_elo2_b3266_30_cplx + 300 ser1_tRNA + 390 ser2_tRNA + 330 ser3_tRNA + 240 serT_tRNA + 660 serV_tRNA + 690 thr1_tRNA + 90 thr2_tRNA + 690 thr3_tRNA + 270 thrU_tRNA + 210 trpT_tRNA + 810 tyr1_tRNA + 1590 val1_tRNA + 600 val2_tRNA + 840 val3_tRNA. tl_elo_b3266_30_rib2, no gene assigned.
- 61980 EF-G.GTP + 4860 EF-Tu.GTP.ala1-tRNA + 1620 EF-Tu.GTP.ala2-tRNA + 1740 EF-Tu.GTP.arg1-tRNA + 180 EF-Tu.GTP.argX-tRNA + 2760 EF-Tu.GTP.asn1-tRNA + 2640 EF-Tu.GTP.asp1-tRNA + 180 EF-Tu.GTP.cysT-tRNA + 2520 EF-Tu.GTP.gln1-tRNA + 660 EF-Tu.GTP.gln2-tRNA + 2640 EF-Tu.GTP.glu1-tRNA + 3480 EF-Tu.GTP.gly1-tRNA + 720 EF-Tu.GTP.glyT-tRNA + 780 EF-Tu.GTP.glyU-tRNA + 540 EF-Tu.GTP.hisR-tRNA + 3600 EF-Tu.GTP.ile1-tRNA + 120 EF-Tu.GTP.ile2-tRNA + 2700 EF-Tu.GTP.leu1-tRNA + 1200 EF-Tu.GTP.leu2-tRNA + 1680 EF-Tu.GTP.leuU-tRNA + 360 EF-Tu.GTP.leuW-tRNA + 900 EF-Tu.GTP.leuZ-tRNA + 2460 EF-Tu.GTP.lys1-tRNA + 2340 EF-Tu.GTP.met1-tRNA + 3120 EF-Tu.GTP.phe1-tRNA + 1080 EF-Tu.GTP.pro1-tRNA + 600 EF-Tu.GTP.pro2-tRNA + 360 EF-Tu.GTP.proL-tRNA + 720 EF-Tu.GTP.proM-tRNA + 600 EF-Tu.GTP.ser1-tRNA + 780 EF-Tu.GTP.ser2-tRNA + 660 EF-Tu.GTP.ser3-tRNA + 480 EF-Tu.GTP.serT-tRNA + 1320 EF-Tu.GTP.serV-tRNA + 1380 EF-Tu.GTP.thr1-tRNA + 180 EF-Tu.GTP.thr2-tRNA + 1380 EF-Tu.GTP.thr3-tRNA + 540 EF-Tu.GTP.thrU-tRNA + 420 EF-Tu.GTP.trpT-tRNA + 1620 EF-Tu.GTP.tyr1-tRNA + 3180 EF-Tu.GTP.val1-tRNA + 1200 EF-Tu.GTP.val2-tRNA + 1680 EF-Tu.GTP.val3-tRNA + 309900 mg2 + rib_ini_b3266_60 -> rib_70_elo1_b3266_60_cplx. tl_elo_b3266_60_rib1, no gene assigned.
- 61920 H2O + rib_70_elo1_b3266_60_cplx -> 61920 EF-G.GDP + 61920 EF-Tu.GDP + 4860 ala1_tRNA + 1620 ala2_tRNA + 1740 arg1_tRNA + 180 argX_tRNA + 2760 asn1_tRNA + 2640 asp1_tRNA + 180 cysT_tRNA + 60 fmet_tRNA + 2520 gln1_tRNA + 660 gln2_tRNA + 2640 glu1_tRNA + 3480 gly1_tRNA + 660 glyT_tRNA + 780 glyU_tRNA + 123840 H+ + 540 hisR_tRNA + 3600 ile1_tRNA + 120 ile2_tRNA + 2700 leu1_tRNA + 1200 leu2_tRNA + 1680 leuU_tRNA + 360 leuW_tRNA + 900 leuZ_tRNA + 2460 lys1_tRNA + 2340 met1_tRNA + 309900 mg2 + 3120 phe1_tRNA + 123840 Phosphate + 1080 pro1_tRNA + 600 pro2_tRNA + 360 proL_tRNA + 720 proM_tRNA + rib_70_elo2_b3266_60_cplx + 600 ser1_tRNA + 780 ser2_tRNA + 660 ser3_tRNA + 480 serT_tRNA + 1320 serV_tRNA + 1380 thr1_tRNA + 180 thr2_tRNA + 1380 thr3_tRNA + 540 thrU_tRNA + 420 trpT_tRNA + 1620 tyr1_tRNA + 3180 val1_tRNA + 1200 val2_tRNA + 1680 val3_tRNA. tl_elo_b3266_60_rib2, no gene assigned.
- 84 EF-G.GTP + 5 EF-Tu.GTP.ala1-tRNA + EF-Tu.GTP.ala2-tRNA + 3 EF-Tu.GTP.arg1-tRNA + EF-Tu.GTP.argW-tRNA + 4 EF-Tu.GTP.asn1-tRNA + 6 EF-Tu.GTP.asp1-tRNA + 3 EF-Tu.GTP.cysT-tRNA + 5 EF-Tu.GTP.gln1-tRNA + 3 EF-Tu.GTP.gln2-tRNA + 11 EF-Tu.GTP.glu1-tRNA + 3 EF-Tu.GTP.gly1-tRNA + EF-Tu.GTP.glyT-tRNA + EF-Tu.GTP.hisR-tRNA + 3 EF-Tu.GTP.ile1-tRNA + 3 EF-Tu.GTP.leu1-tRNA + EF-Tu.GTP.leuU-tRNA + 3 EF-Tu.GTP.leuZ-tRNA + 2 EF-Tu.GTP.lys1-tRNA + EF-Tu.GTP.met1-tRNA + 4 EF-Tu.GTP.phe1-tRNA + EF-Tu.GTP.pro1-tRNA + 2 EF-Tu.GTP.proL-tRNA + EF-Tu.GTP.proM-tRNA + EF-Tu.GTP.ser2-tRNA + 3 EF-Tu.GTP.serV-tRNA + EF-Tu.GTP.thr2-tRNA + EF-Tu.GTP.thr3-tRNA + EF-Tu.GTP.thrU-tRNA + 5 EF-Tu.GTP.trpT-tRNA + EF-Tu.GTP.tyr1-tRNA + 2 EF-Tu.GTP.val1-tRNA + EF-Tu.GTP.val2-tRNA + 420 mg2 + rib_ini_b3280_1 -> rib_70_elo1_b3280_1_cplx. tl_elo_b3280_1_rib1, no gene assigned.
- 83 H2O + rib_70_elo1_b3280_1_cplx -> 83 EF-G.GDP + 83 EF-Tu.GDP + 5 ala1_tRNA + ala2_tRNA + 3 arg1_tRNA + argW_tRNA + 4 asn1_tRNA + 6 asp1_tRNA + 3 cysT_tRNA + fmet_tRNA + 5 gln1_tRNA + 3 gln2_tRNA + 11 glu1_tRNA + 3 gly1_tRNA + glyT_tRNA + 166 H+ + hisR_tRNA + 3 ile1_tRNA + 3 leu1_tRNA + leuU_tRNA + 3 leuZ_tRNA + 2 lys1_tRNA + met1_tRNA + 420 mg2 + 4 phe1_tRNA + 166 Phosphate + pro1_tRNA + proL_tRNA + proM_tRNA + rib_70_elo2_b3280_1_cplx + ser2_tRNA + 3 serV_tRNA + thr2_tRNA + thr3_tRNA + thrU_tRNA + 5 trpT_tRNA + tyr1_tRNA + 2 val1_tRNA + val2_tRNA. tl_elo_b3280_1_rib2, no gene assigned.